Organism: Homo sapiens
Category: Metabolic

## Description
A triglyceride (TG, triacylglycerol, TAG, or triacylglyceride) is an ester derived from glycerol and three fatty acids. Triglycerides are the main constituents of body fat in humans and other animals, as well as vegetable fat. They are also present in the blood to enable the bidirectional transference of adipose fat and blood glucose from the liver, and are a major component of human skin oils. (Wikipedia) De novo biosynthesis of triglycerides is also known as the phosphatidic acid pathway, and it is mainly associated with the liver and adipose tissue. All membrane-localized enzymes are coloured dark green in the image. First, dihydroxyacetone phosphate (or glycerone phosphate) from glycolysis is used by the cytosolic enzyme glycerol-3-phosphate dehydrogenase [NAD(+)] to synthesize sn-glycerol 3-phosphate. Second, the mitochondrial outer membrane enzyme glycerol-3-phosphate acyltransferase esterifies an acyl-group to the sn-1 position of sn-glycerol 3-phosphate to form 1-acyl-sn-glycerol 3-phosphate (lysophosphatidic acid or LPA). The next three steps are localized to the endoplasmic reticulum membrane. The enzyme 1-acyl-sn-glycerol-3-phosphate acyltransferase converts LPA into phosphatidic acid (1,2-diacyl-sn-glycerol 3-phosphate) by esterifying an acyl-group to the sn-2 position of the glycerol backbone. Next, magnesium-dependent phosphatidate phosphatase catalyzes the conversion of phosphatidic acid into diacylglycerol. Last, the enzyme diacylglycerol O-acyltransferase synthesizes triacylglycerol from diacylglycerol and a fatty acyl-CoA.

## Reactions
1. NADH + Dihydroxyacetone phosphate + Hydrogen Ion => NAD + Glycerol 3-phosphate; enzyme: Glycerol-3-phosphate dehydrogenase [NAD(+)], cytoplasmic (GPD1)
2. Isodocosanoyl-CoA + Glycerol 3-phosphate => Coenzyme A + LPA(i-22:0/0:0); enzyme: Glycerol-3-phosphate acyltransferase 1, mitochondrial (GPAM)
3. Heptadecanoyl-CoA + LPA(i-22:0/0:0) => Coenzyme A + PA(i-22:0/17:0); enzyme: 1-acyl-sn-glycerol-3-phosphate acyltransferase alpha (AGPAT1)
4. Water + PA(i-22:0/17:0) => DG(i-22:0/17:0/0:0) + Phosphate; enzyme: Phosphatidate phosphatase LPIN1 (LPIN1)
5. DG(i-22:0/17:0/0:0) + Heptadecanoyl-CoA => Coenzyme A + TG(i-22:0/17:0/17:0); enzyme: Diacylglycerol O-acyltransferase 1 (DGAT1)

## Linked pathways
Glycolysis via Dihydroxyacetone phosphate

## Proteins
Glycerol-3-phosphate acyltransferase 1, mitochondrial (GPAM, Q9HCL2); Glycerol-3-phosphate dehydrogenase [NAD(+)], cytoplasmic (GPD1, P21695); 1-acyl-sn-glycerol-3-phosphate acyltransferase alpha (AGPAT1, Q99943); Diacylglycerol O-acyltransferase 1 (DGAT1, O75907); Phosphatidate phosphatase LPIN1 (LPIN1, Q14693)

## Metabolites
Coenzyme A; DG(i-22:0/17:0/0:0); Dihydroxyacetone phosphate; Glycerol 3-phosphate; Heptadecanoyl-CoA; Hydrogen Ion; Isodocosanoyl-CoA; LPA(i-22:0/0:0); NAD; NADH; PA(i-22:0/17:0); Phosphate; TG(i-22:0/17:0/17:0); Water

## References
PMID 18238778, PMID 21873652, PMID 16214399, PMID 8944226, PMID 24549054, PMID 7772607, PMID 14702039, PMID 17974005

Pathway: De Novo Triacylglycerol Biosynthesis TG(i-22:0/17:0/17:0) (SMP0041759, PW042663)